Glutathione metabolism in Staphylococcus aureus subsp aureus 21178
Subsystem of AGORA2 Staphylococcus aureus subsp aureus 21178, a genome-scale metabolic model of Staphylococcus aureus subsp aureus 21178, version 2.01. It holds 6 reactions and 4 genes.

1. (5-Glutamyl)-peptide:amino-acid 5-glutamyltransferase, EC 2.3.2.2
   L-3-Cyanoalanine + L-glutamate + H+ <=> gamma-Glutamyl-beta-cyanoalanine + H2O  (cytosol)
   Genes: SA21178_RS15580
   MetaNetX MNXR74185

2. (5-Glutamyl)-peptide:amino-acid 5-glutamyltransferase, EC 2.3.2.2
   L-3-Cyanoalanine + L-glutamate + 2 H+ => gamma-Glutamyl-3-aminopropiononitrile + CO2 + H2O  (cytosol)
   Genes: SA21178_RS15580
   MetaNetX MNXR79647

3. Alanyl Aminopeptidase (Cys-Gly), EC 3.4.11.1, 3.4.11.2, 3.4.11.23, 3.4.13.-, 3.4.13.18
   L-cysteinylglycine + H2O => L-cysteine + Glycine  (cytosol)
   Genes: SA21178_RS12760 or SA21178_RS07440 or SA21178_RS05510
   Rhea 28786; KEGG R00899; MetaNetX MNXR95828

4. Gamma-Glutamylcysteine Synthetase, EC 6.3.2.2
   ATP + L-cysteine + L-glutamate => ADP + gamma-L-Glutamyl-L-cysteine + H+ + phosphate  (cytosol)
   Rhea 13288; KEGG R00894; MetaNetX MNXR100074

5. Glutathione Synthetase, EC 6.3.2.3
   ATP + gamma-L-Glutamyl-L-cysteine + Glycine => ADP + Reduced glutathione + H+ + phosphate  (cytosol)
   Rhea 13560; KEGG R00497; MetaNetX MNXR100450

6. Gamma-glutamyltransferase, EC 2.3.2.2
   L-cysteinylglycine + L-glutamate => Reduced glutathione + H2O  (cytosol)
   Genes: SA21178_RS15580
   MetaNetX MNXR31648